Path2Models BMID000000140870: Riboflavin metabolism
Organism: Yersinia pestis (strain D106004)
12 reactions and 9 genes.
The model assigns no subsystems; reactions are grouped by the KEGG pathway of their KEGG reaction, so a group may be only a fragment of its pathway. Arrows are two-way because the pipeline did not curate directions.

- H(+) + ATP + flavin mononucleotide <=> diphosphate(3-) + FAD in the intracellular. ATP:FMN adenylyltransferase (EC 2.7.7.2), encoded by YPD4_0412.
- 3 H2O + GTP <=> 2 H(+) + diphosphate(3-) + formate + 2,5-diamino-4-hydroxy-6-(5-phosphonatoribosylamino)pyrimidine(3-) in the intracellular. GTP 7,8-8,9-dihydrolase (diphosphate-forming) (EC 3.5.4.25), encoded by YPD4_1953.
- H(+) + H2O + 2,5-diamino-4-hydroxy-6-(5-phosphonatoribosylamino)pyrimidine(3-) <=> NH4(+) + 5-amino-6-(5-phospho-D-ribosylamino)uracil in the intracellular. 2,5-Diamino-6-hydroxy-4-(5-phosphoribosylamino)-pyrimidine 2-aminohydrolase (EC 3.5.4.26), encoded by YPD4_2791.
- H(+) + 5-amino-6-(5-phospho-D-ribosylamino)uracil + NADPH <=> 5-amino-6-(5-phospho-D-ribitylamino)uracil + NADP(+) in the intracellular. 5-amino-6-(5-phosphoribitylamino)uracil:NADP+ 1'-oxidoreductase (EC 1.1.1.193), encoded by YPD4_2791.
- 2 H(+) + flavin mononucleotide + NADPH <=> FMNH2 + NADP(+) in the intracellular. FMNH2:NADP+ oxidoreductase (EC 1.5.1.-, 1.5.1.29, 1.5.1.38, 1.5.1.39), encoded by YPD4_3101 or YPD4_3317.
- 2 H(+) + NADH(2-) + flavin mononucleotide <=> FMNH2 + NAD(+) in the intracellular. FMNH2:NAD+ oxidoreductase (EC 1.5.1.-, 1.5.1.29, 1.5.1.39, 1.5.1.41, 1.5.1.42), encoded by YPD4_3317 or YPD4_3101.
- H(+) + 1-deoxy-L-glycero-tetrulose 4-phosphate + formate <=> D-ribulose 5-phosphate(2-) in the intracellular. D-ribulose 5-phosphate formate-lyase (L-3,4-dihydroxybutan-2-one 4-phosphate-forming) (EC 4.1.99.12), encoded by YPD4_0569.
- H2O + flavin mononucleotide <=> riboflavin + phosphate in the intracellular. riboflavin-5-phosphate phosphohydrolase (acid optimum) (EC 3.1.3.-, 3.1.3.2), encoded by YPD4_2087.
- H(+) + flavin mononucleotide + ADP <=> riboflavin + ATP in the intracellular. ATP:riboflavin 5'-phosphotransferase (EC 2.7.1.26), encoded by YPD4_0412.
- H(+) + riboflavin + 5-amino-6-(D-ribitylamino)uracil <=> H(+) + 2 6,7-dimethyl-8-(1-D-ribityl)lumazine in the intracellular. 6,7-Dimethyl-8-(1-D-ribityl)lumazine:6,7-dimethyl-8-(1-D-ribityl)lumazine 2,3-butanediyltransferase (EC 2.5.1.9), encoded by YPD4_1460.
- H(+) + 6,7-dimethyl-8-(1-D-ribityl)lumazine + 2 H2O + phosphate <=> H(+) + 1-deoxy-L-glycero-tetrulose 4-phosphate + 5-amino-6-(D-ribitylamino)uracil in the intracellular. 5-amino-6-(D-ribitylamino)uracil butanedionetransferase (EC 2.5.1.78, 2.5.1.9), encoded by YPD4_2790.
- H(+) + CDP + flavin mononucleotide <=> riboflavin + CTP(3-) in the intracellular. CTP:riboflavin 5'-phosphotransferase (EC 2.7.1.161), encoded by YPD4_0412.